Butanoate metabolism in Staphylococcus aureus (strain MRSA ST398 / isolate S0385)
Subsystem of Path2Models BMID000000142353, a genome-scale metabolic model of Staphylococcus aureus (strain MRSA ST398 / isolate S0385). It holds 14 reactions and 21 genes.
The model assigns no subsystems; reactions are grouped by the KEGG pathway of their KEGG reaction, so a group may be only a fragment of its pathway. Arrows are two-way because the pipeline did not curate directions.

1. acetyl-CoA:acetoacetyl-CoA C-acetyltransferase (thioester-hydrolysing, carboxymethyl-forming) (MNXR2982_i), EC 2.3.3.10, 4.1.3.5
   H(+) + CoA + (3S)-3-hydroxy-3-methylglutaryl-CoA(5-) ⇌ acetoacetyl-CoA(4-) + H2O + acetyl-CoA(4-)  (intracellular)
   Genes: SAPIG2596
   KEGG R01978

2. (S)-3-Hydroxybutanoyl-CoA:NAD+ oxidoreductase (MNXR2899_i), EC 1.1.1.157, 1.1.1.211, 1.1.1.35
   H(+) + NADH(2-) + acetoacetyl-CoA(4-) ⇌ (S)-3-hydroxybutanoyl-CoA(4-) + NAD(+)  (intracellular)
   Genes: SAPIG0242
   KEGG R01975

3. (S)-3-Hydroxybutanoyl-CoA:NADP+ oxidoreductase (MNXR5688_i), EC 1.1.1.157, 1.1.1.35
   H(+) + acetoacetyl-CoA(4-) + NADPH ⇌ (S)-3-hydroxybutanoyl-CoA(4-) + NADP(+)  (intracellular)
   Genes: SAPIG0242
   KEGG R01976

4. butanal:NAD+ oxidoreductase (CoA-acylating) (MNXR5687_i), EC 1.2.1.10, 1.2.1.57
   H(+) + NADH(2-) + butanoyl-CoA ⇌ butanal + CoA + NAD(+)  (intracellular)
   Genes: SAPIG0162
   KEGG R01172

5. (R,R)-Butane-2,3-diol:NAD+ oxidoreductase (MNXR5668_i), EC 1.1.1.4
   H(+) + NADH(2-) + (R)-acetoin ⇌ (R,R)-butane-2,3-diol + NAD(+)  (intracellular)
   Genes: SAPIG0140
   KEGG R02946

6. (R)-Acetoin:NAD+ oxidoreductase (MNXR9072_i), EC 1.1.1.303, 1.1.1.4, 1.1.1.5
   H(+) + NADH(2-) + butane-2,3-dione ⇌ (R)-acetoin + NAD(+)  (intracellular)
   Genes: SAPIG0140
   KEGG R02855

7. 2-Acetolactate carboxy-lyase (MNXR391_i), EC 4.1.1.5
   H(+) + 2-acetyllactate ⇌ CO(2) + (R)-acetoin  (intracellular)
   Genes: SAPIG2267 or SAPIG2649
   KEGG R02947, R02948

8. pyruvate:pyruvate acetaldehydetransferase (decarboxylating) (MNXR392_i), EC 2.2.1.6, 4.1.3.18
   H(+) + 2 pyruvate ⇌ CO(2) + 2-acetyllactate  (intracellular)
   Genes: SAPIG2093 or SAPIG2094 or SAPIG2268
   KEGG R00006, R00226

9. pyruvate:ferredoxin 2-oxidoreductase (CoA-acetylating) (MNXR56605_i), EC 1.2.7.-, 1.2.7.1
   H(+) + CO(2) + reduced ferredoxin + acetyl-CoA(4-) ⇌ CoA + oxidized ferredoxin + pyruvate  (intracellular)
   Genes: SAPIG0235 or SAPIG1090 or SAPIG1091 or SAPIG1092 or SAPIG1093 or SAPIG1584
   KEGG R01196

10. Acetyl-CoA:formate C-acetyltransferase (MNXR4175_i), EC 1.97.1.4, 2.3.1.54
   CoA + pyruvate ⇌ acetyl-CoA(4-) + formate  (intracellular)
   Genes: SAPIG0235 or SAPIG1090 or SAPIG1091 or SAPIG1092 or SAPIG1093 or SAPIG1584
   KEGG R00212

11. Acetyl-CoA:acetyl-CoA C-acetyltransferase (MNXR341_i), EC 2.3.1.16, 2.3.1.9
   CoA + acetoacetyl-CoA(4-) ⇌ 2 acetyl-CoA(4-)  (intracellular)
   Genes: SAPIG0434 or SAPIG0650
   KEGG R00238

12. 4-aminobutyrate transaminase (pyruvate dependent) (MNXR22781_i), EC 2.6.1.-, 2.6.1.96
   4-oxobutanoate + L-alanine zwitterion ⇌ 4-aminobutanoate + pyruvate  (intracellular)
   Genes: SAPIG2652
   KEGG R10178

13. 4-aminobutanoate:2-oxoglutarate aminotransferase (MNXR30569_i), EC 2.6.1.19
   4-oxobutanoate + L-glutamate ⇌ 4-aminobutanoate + 2-oxoglutarate  (intracellular)
   Genes: SAPIG2652
   KEGG R01648

14. Succinate:ubiquinone oxidoreductase (MNXR35686_i), EC 1.3.5.1
   succinate(2-) + Ubiquinone ⇌ Ubiquinol + fumarate(2-)  (intracellular)
   Genes: SAPIG1143 or SAPIG1144 or SAPIG1145
   KEGG R02164

Genes: SAPIG0242, SAPIG0434, SAPIG0650, SAPIG2596, SAPIG2652, SAPIG2093, SAPIG2094, SAPIG2268, SAPIG0235, SAPIG1090, SAPIG1091, SAPIG1092, SAPIG1093, SAPIG1584, SAPIG0162, SAPIG2267, SAPIG2649, SAPIG0140, SAPIG1143, SAPIG1144, SAPIG1145